One subsystem of Path2Models BMID000000140667, a genome-scale metabolic model of Desulfotomaculum acetoxidans (strain ATCC 49208 / DSM 771 / VKM B-1644): 2 reactions and 3 genes.
The model assigns no subsystems; reactions are grouped by the KEGG pathway of their KEGG reaction, so a group may be only a fragment of its pathway. Arrows are two-way because the pipeline did not curate directions.

reaction | equation | compartment | EC | gene rule | PMID
R05509 | acetate + acryloyl-CoA(4-) <-> acrylate + acetyl-CoA(4-) | intracellular | 2.8.3.12 | Dtox_1906 or Dtox_1907 | -
R05551 | H2O + acrylamide <-> acrylate + NH4(+) | intracellular | 3.5.1.4, 3.5.1.49 | MetaCyc_GHUF_784_MONOMER | -

Subsystem: Styrene degradation